metebolic_model_Methylocystis_parvus (xinlia/BuildGEM): Inorganic Ion Transport and Metabolism
Organism: an organism or community that the file does not name
11 reactions and 28 genes.
The model file names no subsystems; reactions are grouped by the subsystem or pathway that their identifiers have in BiGG, VMH, KEGG or MetaCyc, so a group may be only a fragment of its pathway.

1. phosphate-transporting ATPase, EC 3.6.3.27, 7.3.2.1
   H2O [cytosol] + ATP [cytosol] + Phosphate [extracellular space] -> ADP [cytosol] + 2 Phosphate [cytosol] + H+ [cytosol]
   Genes: (O5O_RS25625 and O5O_RS0120840 and O5O_RS0107545) or O5O_RS0120835 or O5O_RS0120825 or (O5O_RS0121970 and O5O_RS0111200) or O5O_RS0120830
   MetaNetX MNXR102870

2. Copper-transporting ATPase, EC 3.6.3.-, 3.6.3.4
   H2O [cytosol] + ATP [cytosol] + Cu2+ [cytosol] -> ADP [cytosol] + Phosphate [cytosol] + Cu2+ [extracellular space] + H+ [cytosol]
   Genes: O5O_RS0122260 and O5O_RS25145 and O5O_RS25115 and O5O_RS0100785 and O5O_RS0118080 and O5O_RS0119300
   MetaNetX MNXR96950

3. Cadmium-translocating P-type ATPase, EC 3.6.3.3, 3.6.3.46
   H2O [cytosol] + ATP [cytosol] + Cd2+ [cytosol] -> ADP [cytosol] + Phosphate [cytosol] + H+ [cytosol] + Cd2+ [extracellular space]
   Genes: O5O_RS25145 and O5O_RS25115 and O5O_RS0100785 and O5O_RS0118080 and O5O_RS0119300
   MetaNetX MNXR96495

4. Ammonia transport via diffusion
   NH3 [extracellular space] <-> NH3 [cytosol]
   Genes: O5O_RS0108295 and O5O_RS0107080
   Rhea 28749; MetaNetX MNXR101950

5. zinc transport via ABC system, EC 3.A.1.15.-, 7.2.2.s
   H2O [cytosol] + ATP [cytosol] + Zn2+ [extracellular space] -> ADP [cytosol] + Phosphate [cytosol] + Zn2+ [cytosol] + H+ [cytosol]
   Genes: O5O_RS0101800 or O5O_RS0101810 or O5O_RS0101805
   Rhea 29796; MetaNetX MNXR105281

6. sulfate-transporting ATPase, EC 3.6.3.25
   H2O [cytosol] + ATP [cytosol] + Sulfate [extracellular space] -> ADP [cytosol] + Phosphate [cytosol] + Sulfate [cytosol] + H+ [cytosol]
   Genes: O5O_RS0101625 and O5O_RS0116245 and O5O_RS23580 and O5O_RS0101620 and O5O_RS0101615 and O5O_RS25175 and O5O_RS0100845 and O5O_RS0116235

7. ATP phosphohydrolase (ferric-ion-transporting), EC 3.6.3.30
   H2O [cytosol] + ATP [cytosol] + fe3 [extracellular space] -> ADP [cytosol] + Phosphate [cytosol] + H+ [cytosol] + fe3 [cytosol]
   Rhea 12333; MetaNetX MNXR99525

8. Mercury (Hg+2) ABC transporter (periplasm)
   H2O [cytosol] + ATP [cytosol] + Hg2+ [cytosol] -> ADP [cytosol] + Phosphate [cytosol] + H+ [cytosol] + Hg2+ [extracellular space]
   Genes: O5O_RS25145 and O5O_RS25115 and O5O_RS0100785 and O5O_RS0118080 and O5O_RS0119300
   MetaNetX MNXR100623

9. thiosulfate transport via ABC system, EC 3.6.3.25
   H2O [cytosol] + ATP [cytosol] + H2S2O3 [extracellular space] -> ADP [cytosol] + Phosphate [cytosol] + H+ [cytosol] + H2S2O3 [cytosol]
   Genes: (O5O_RS0101625 and O5O_RS0116245 and O5O_RS0100845 and O5O_RS0116235) or (O5O_RS23580 and O5O_RS25175)
   MetaNetX MNXR104964

10. Chloride/proton antiport
   H+ [extracellular space] + 2 Cl- [cytosol] -> H+ [cytosol] + 2 Cl- [extracellular space]
   Genes: O5O_RS0106690
   MetaNetX MNXR96796

11. enterobactin Fe(III) binding (spontaneous)
   Enterobactin + fe3 -> Fe-enterochlin  (extracellular space)
   MetaNetX MNXR135812